One subsystem of Model Exported from COBRA Toolbox (emilpaulitz/PCM), a genome-scale metabolic model of an organism or community that the file does not name: 7 reactions and 5 genes.

1. Pyr dehydrogenase, EC 1.2.4.1
   (R)-N6-lipoyl-L-lysyl-[protein] + 2-(alpha-Hydroxyethyl)thiamine diphosphate + 0.0225383 prot_G00245 -> ThPP, Thiamine pyrophosphate + (R)-N6-(S8-acetyldihydrolipoyl)-L-lysine residue  (chloroplast)
   Genes: ATBla_1_1G10080
   KEGG R03270; MetaNetX MNXR108063

2. DHL acetyltransferase, EC 2.3.1.12
   (R)-N6-(S8-acetyldihydrolipoyl)-L-lysine residue + CoA + 2.03469 prot_G00151 -> [FA0705] CoA 2:0 [Acetyl coenzyme A] + (R)-N6-dihydrolipoyl-L-lysyl-(protein)  (chloroplast)
   Genes: ATBla_1_1G40540
   KEGG R02569; MetaNetX MNXR107584

3. DHL acetyltransferase (reversible), EC 2.3.1.12
   [FA0705] CoA 2:0 [Acetyl coenzyme A] + (R)-N6-dihydrolipoyl-L-lysyl-(protein) + 2.03469 prot_G00151 -> (R)-N6-(S8-acetyldihydrolipoyl)-L-lysine residue + CoA  (chloroplast)
   Genes: ATBla_1_1G40540
   KEGG R02569; MetaNetX MNXR107584

4. DHL acetyltransferase, EC 2.3.1.12
   (R)-N6-(S8-acetyldihydrolipoyl)-L-lysine residue + CoA + 2.1089 prot_G00938 -> [FA0705] CoA 2:0 [Acetyl coenzyme A] + (R)-N6-dihydrolipoyl-L-lysyl-(protein)  (chloroplast)
   Genes: ATBla_1_3G34840
   KEGG R02569; MetaNetX MNXR107584

5. DHL acetyltransferase (reversible), EC 2.3.1.12
   [FA0705] CoA 2:0 [Acetyl coenzyme A] + (R)-N6-dihydrolipoyl-L-lysyl-(protein) + 2.1089 prot_G00938 -> (R)-N6-(S8-acetyldihydrolipoyl)-L-lysine residue + CoA  (chloroplast)
   Genes: ATBla_1_3G34840
   KEGG R02569; MetaNetX MNXR107584

6. Pyr dehydrogenase, EC 1.2.4.1
   (R)-N6-lipoyl-L-lysyl-[protein] + 2-(alpha-Hydroxyethyl)thiamine diphosphate + 0.0210997 prot_G00055 -> ThPP, Thiamine pyrophosphate + (R)-N6-(S8-acetyldihydrolipoyl)-L-lysine residue  (chloroplast)
   Genes: ATBla_1_1G36830
   KEGG R03270; MetaNetX MNXR108063

7. Pyr dehydrogenase, EC 1.2.4.1
   (R)-N6-lipoyl-L-lysyl-[protein] + 2-(alpha-Hydroxyethyl)thiamine diphosphate + 0.0209608 prot_G00625 -> ThPP, Thiamine pyrophosphate + (R)-N6-(S8-acetyldihydrolipoyl)-L-lysine residue  (chloroplast)
   Genes: ATBla_1_2G33870
   KEGG R03270; MetaNetX MNXR108063

Subsystem: pyruvate decarboxylation